# Taurine and hypotaurine metabolism - Mannheimia varigena USDA-ARS-USMARC-1296
KEGG pathway mvi00430
Organism: Mannheimia varigena USDA-ARS-USMARC-1296 (Prokaryotes > Bacteria > other Gammaproteobacteria > Mannheimia)
Projected from a reference pathway through KEGG orthologs, so not all of it need apply to this organism.
Class: Metabolism > Metabolism of other amino acids

[Phosphate acetyltransferase-acetate kinase pathway, acetyl-CoA => acetate (module M00579, complete in this genome)]
Step 1: Acetyl-CoA <=> Acetyl phosphate. Acetyl-CoA + Orthophosphate <=> CoA + Acetyl phosphate (R00230, EC 2.3.1.8). Catalysed by phosphate acetyltransferase: X808_10420.
Step 2: Acetyl phosphate <=> Acetate. ATP + Acetate <=> ADP + Acetyl phosphate (R00315, EC 2.7.2.1). Catalysed by acetate kinase: X808_10430.

[Modules complete in this genome]
  Phosphate acetyltransferase-acetate kinase pathway, acetyl-CoA => acetate (M00579)
